Generated from BioCyc Pathway/Genome Database (Guilouf/Stage_IRISA): siroheme biosynthesis
Organism: Bacillus subtilis subsp. subtilis str. 168
4 reactions and 4 genes.

- S-adenosyl-L-methionine + uroporphyrinogen-III => H+ + S-adenosyl-L-homocysteine + precorrin-1 in the CCO-CYTOSOL. S-adenosyl-L-methionine:uroporphyrinogen-III C-methyltransferase, encoded by (nasF [BSU03280]) or (sumT [BSU15610]).
- S-adenosyl-L-methionine + precorrin-1 => S-adenosyl-L-homocysteine + precorrin-2 in the CCO-CYTOSOL. S-adenosyl-L-methionine:precorrin-1 C-methyltransferase, encoded by (nasF [BSU03280]) or (sumT [BSU15610]).
- precorrin-2 + NAD+ => 2 H+ + sirohydrochlorin + NADH in the CCO-CYTOSOL. S-Adenosyl-L-methionine:uroporphyrin-III C-methyltransferase (EC 1.3.1.76), encoded by sirC [BSU15630].
- sirohydrochlorin + Fe2+ => 2 H+ + siroheme in the CCO-CYTOSOL. S-Adenosyl-L-methionine:uroporphyrin-III C-methyltransferase (EC 4.99.1.4), encoded by sirB [BSU15620].

Genes: nasF, sumT, sirB, sirC